A KEGG organism pathway
Organism: Yersinia ruckeri Big Creek 74 (serotype O2) (Prokaryotes > Bacteria > Enterobacteria > Yersinia)
Genes are placed on KEGG's reference pathway by orthology. The organism may not use every step.

Genes:
- UGYR_03595: flagellar hook-basal body protein FliE [K02408]
- UGYR_03600: flagellar M-ring protein FliF [K02409]
- fliG (UGYR_03605): flagellar motor switch protein G [K02410]
- fliH (UGYR_03610): flagellar assembly protein H [K02411]
- fliI (UGYR_03615): ATP synthase [K02412; EC 7.4.2.8]
- fliJ (UGYR_03620): flagellar biosynthesis chaperone [K02413]
- UGYR_03625: flagellar hook-length control protein FliK [K02414]
- fliL (UGYR_03630): flagellar basal body-associated protein FliL [K02415]
- fliM (UGYR_03635): flagellar motor switch protein FliM [K02416]
- fliN (UGYR_03640): flagellar motor switch protein FliN [K02417]
- UGYR_03645: hypothetical protein [K02418]
- fliP (UGYR_03650): flagellar biosynthesis protein flip [K02419]
- fliQ (UGYR_03655): flagellar biosynthesis protein FliQ [K02420]
- fliR (UGYR_03660): flagellar biosynthesis protein FliR [K02421]
- UGYR_03740: flagellar protein flhE [K03516]
- UGYR_03745: flagellar biosynthesis protein FlhA [K02400]
- flhB (UGYR_03750): flagellar biosynthesis protein FlhB [K02401]
- UGYR_03720: flagellar basal body P-ring biosynthesis protein FlgA [K02386]
- UGYR_03715: flagellar biosynthesis protein FlgB [K02387]
- flgC (UGYR_03710): flagellar basal body rod protein FlgC [K02388]
- flgD (UGYR_03705): flagellar basal body rod modification protein [K02389]
- flgE (UGYR_03700): flagellar hook protein FlgE [K02390]
- flgF (UGYR_03695): flagellar basal body rod protein FlgF [K02391]
- flgG (UGYR_03690): flagellar basal body rod protein FlgG [K02392]
- UGYR_03685: flagellar L-ring protein FlgH [K02393]
- flgI (UGYR_03680): flagellar basal body P-ring biosynthesis protein FlgA [K02394]
- flgJ (UGYR_03675): flagellar rod assembly protein FlgJ [K02395]
- flgK (UGYR_03670): flagellar hook protein FlgK [K02396]
- flgL (UGYR_03665): flagellar hook protein FlgL [K02397]
- UGYR_03540: flagellin [K02406]
- UGYR_03545: flagellin [K02406]
- UGYR_03550: flagellin [K02406]
- UGYR_03555: flagellar cap protein FliD [K02407]
- fliS (UGYR_03560): flagellar protein FliS [K02422]
- UGYR_03565: flagellar biosynthesis protein FliT [K02423]
- UGYR_03870: flagellar motor protein MotA [K02556]
- motB (UGYR_03865): flagellar motor protein MotB [K02557]
- UGYR_03725: flagellar biosynthesis anti-sigma factor FlgM [K02398]
- UGYR_03730: flagellar biosynthesis protein FlgN [K02399]
- UGYR_03520: cystine transporter subunit [K02424]
- UGYR_03530: flagellar biosynthesis protein FliZ [K02425]
- UGYR_07735: RNA polymerase sigma factor RpoD [K03086]
- UGYR_03880: transcriptional regulator [K02403]
- UGYR_03875: transcriptional regulator [K02402]
- UGYR_08115: RNA polymerase factor sigma-54 [K03092]
- fliA (UGYR_03535): flagellar biosynthesis sigma factor [K02405]

This pathway is Flagellar assembly - Yersinia ruckeri Big Creek 74 (serotype O2).
KEGG pathway yrb02040
Class: Cellular Processes > Cell motility
